pyridine nucleotide cycling (plants) in an organism or community that the file does not name
Subsystem of MAG1 (Sahak212/metabolic_models), a genome-scale metabolic model of an organism or community that the file does not name. It holds 21 reactions and 4 genes.

1. NAD+ phosphohydrolase, EC 3.6.1.23, 3.6.1.9, 3.6.1.19
   H2O + NAD → 2 H+ + AMP + Nicotinamide ribonucleotide  (cytosol)
   Genes: gnl_Prokka_MAG1_2_1348132_1348719

2. ATP:nicotinamide-nucleotide adenylyltransferase, EC 2.7.7.1
   ATP + Nicotinamide ribonucleotide ⇌ NAD + PPi  (cytosol)
   Genes: gnl_Prokka_MAG1_2_1843439_1843942

3. Nicotinamide ribonucleotide phosphohydrolase, EC 3.1.3.5
   H2O + Nicotinamide ribonucleotide → Phosphate + N-Ribosylnicotinamide  (cytosol)
   Genes: gnl_Prokka_MAG1_2_2034367_2033597

4. Adenosine 5'-monophosphate phosphohydrolase, EC 3.1.3.5
   H2O + AMP → Phosphate + Adenosine  (cytosol)
   Genes: gnl_Prokka_MAG1_2_2034367_2033597

5. Cytidine-5'-monophosphate phosphohydrolase, EC 3.1.3.5
   H2O + CMP → Phosphate + Cytidine  (cytosol)
   Genes: gnl_Prokka_MAG1_2_2034367_2033597

6. Uridine 5'-monophosphate phosphohydrolase, EC 3.1.3.5
   H2O + UMP → Phosphate + Uridine  (cytosol)
   Genes: gnl_Prokka_MAG1_2_2034367_2033597

7. Inosine 5'-monophosphate phosphohydrolase, EC 3.1.3.5
   H2O + IMP → Phosphate + Inosine  (cytosol)
   Genes: gnl_Prokka_MAG1_2_2034367_2033597

8. Guanosine 5'-monophosphate phosphohydrolase, EC 3.1.3.5
   H2O + GMP → Phosphate + Guanosine  (cytosol)
   Genes: gnl_Prokka_MAG1_2_2034367_2033597

9. Thymidylate 5'-phosphohydrolase, EC 3.1.3.5
   H2O + dTMP → Phosphate + Thymidine  (cytosol)
   Genes: gnl_Prokka_MAG1_2_2034367_2033597

10. 2'-Deoxycytidine 5'-monophosphate phosphohydrolase, EC 3.1.3.5
   H2O + dCMP → Phosphate + Deoxycytidine  (cytosol)
   Genes: gnl_Prokka_MAG1_2_2034367_2033597

11. 2'-Deoxyguanosine 5'-monophosphate phosphohydrolase, EC 3.1.3.5
   H2O + dGMP → Phosphate + Deoxyguanosine  (cytosol)
   Genes: gnl_Prokka_MAG1_2_2034367_2033597

12. 2'-Deoxyadenosine 5'-monophosphate phosphohydrolase, EC 3.1.3.5
   H2O + dAMP → Phosphate + Deoxyadenosine  (cytosol)
   Genes: gnl_Prokka_MAG1_2_2034367_2033597

13. 2'-Deoxyuridine 5'-monophosphate phosphohydrolase, EC 3.1.3.5
   H2O + dUMP → Phosphate + Deoxyuridine  (cytosol)
   Genes: gnl_Prokka_MAG1_2_2034367_2033597

14. Xanthosine 5'-phosphate phosphohydrolase, EC 3.1.3.5
   H2O + XMP → Phosphate + Xanthosine  (cytosol)
   Genes: gnl_Prokka_MAG1_2_2034367_2033597

15. 5'-ribonucleotide phosphohydrolase, EC 3.1.3.5
   H2O + 5'-Ribonucleotide → H+ + Phosphate + Ribonucleoside  (cytosol)
   Genes: gnl_Prokka_MAG1_2_2034367_2033597

16. 5'-nucleotidase (dIMP), EC 3.1.3.5
   H2O + dIMP → Phosphate + Deoxyinosine  (cytosol)
   Genes: gnl_Prokka_MAG1_2_2034367_2033597

17. deamido-NAD+:ammonia ligase (AMP-forming), EC 6.3.5.1
   NH3 + ATP + Deamido-NAD → 2 H+ + NAD + AMP + PPi  (cytosol)
   Genes: gnl_Prokka_MAG1_2_64130_65737

18. Deamido-NAD+:L-glutamine amido-ligase (AMP-forming), EC 6.3.5.1
   H2O + ATP + L-Glutamine + Deamido-NAD → 2 H+ + NAD + L-Glutamate + AMP + PPi  (cytosol)
   Genes: gnl_Prokka_MAG1_2_64130_65737

19. Deamino-NAD+ nucleotidohydrolase, EC 3.6.1.23, 3.6.1.9, 3.6.1.19
   H2O + Deamido-NAD → 2 H+ + AMP + Nicotinate ribonucleotide  (cytosol)
   Genes: gnl_Prokka_MAG1_2_1348132_1348719

20. ATP:nicotinamide-nucleotide adenylyltransferase, EC 2.7.7.1
   ATP + Nicotinate ribonucleotide ⇌ PPi + Deamido-NAD  (cytosol)
   Genes: gnl_Prokka_MAG1_2_1843439_1843942

21. Nicotinate D-ribonucleotide phosphohydrolase, EC 3.1.3.5
   H2O + Nicotinate ribonucleotide → Phosphate + Nicotinate D-ribonucleoside  (cytosol)
   Genes: gnl_Prokka_MAG1_2_2034367_2033597

Genes: gnl_Prokka_MAG1_2_1348132_1348719, gnl_Prokka_MAG1_2_1843439_1843942, gnl_Prokka_MAG1_2_2034367_2033597, gnl_Prokka_MAG1_2_64130_65737